Organism: Bos taurus
Category: Metabolic

## Summary
A triglyceride (TG, triacylglycerol, TAG, or triacylglyceride) is an ester derived from glycerol and three fatty acids. Triglycerides are the main constituents of body fat in humans and other animals, as well as vegetable fat. They are also present in the blood to enable the bidirectional transference of adipose fat and blood glucose from the liver, and are a major component of human skin oils (Wikipedia). De novo biosynthesis of triglycerides is also known as the phosphatidic acid pathway, and it is mainly associated with the liver and adipose tissue. All membrane-localized enzymes are coloured dark green in the image. First, dihydroxyacetone phosphate (or glycerone phosphate) from glycolysis is used by the cytosolic enzyme glycerol-3-phosphate dehydrogenase [NAD(+)] to synthesize sn-glycerol 3-phosphate. Second, the mitochondrial outer membrane enzyme glycerol-3-phosphate acyltransferase esterifies an acyl-group to the sn-1 position of sn-glycerol 3-phosphate to form 1-acyl-sn-glycerol 3-phosphate (lysophosphatidic acid or LPA). The next three steps are localized to the endoplasmic reticulum membrane. The enzyme 1-acyl-sn-glycerol-3-phosphate acyltransferase converts LPA into phosphatidic acid (1,2-diacyl-sn-glycerol 3-phosphate) by esterifying an acyl-group to the sn-2 position of the glycerol backbone. Next, magnesium-dependent phosphatidate phosphatase catalyzes the conversion of phosphatidic acid into diacylglycerol. Last, the enzyme diacylglycerol O-acyltransferase synthesizes triacylglycerol from diacylglycerol and a fatty acyl-CoA.

## Reactions
1. NADH + Dihydroxyacetone phosphate + Hydrogen Ion => NAD + Glycerol 3-phosphate; catalyst: Glycerol-3-phosphate dehydrogenase [NAD(+)], cytoplasmic (GPD1)
2. Oleoyl-CoA + Glycerol 3-phosphate => Coenzyme A + LPA(18:1(9Z)/0:0); catalyst: Dihydroxyacetone phosphate acyltransferase (GNPAT)
3. Transport: LPA(18:1(9Z)/0:0) [Mitochondrial Outer Membrane] => LPA(18:1(9Z)/0:0) [Endoplasmic Reticulum Membrane]
4. LPA(18:1(9Z)/0:0) + Adrenoyl-CoA => Coenzyme A + PA(18:1(9Z)/22:4(7Z,10Z,13Z,16Z)); catalyst: 1-acyl-sn-glycerol-3-phosphate acyltransferase alpha (AGPAT1)
5. Water + PA(18:1(9Z)/22:4(7Z,10Z,13Z,16Z)) => DG(18:1(9Z)/22:4(7Z,10Z,13Z,16Z)/0:0) + Phosphate; catalyst: Lipin 1 (LPIN1)
6. Nervonoyl-CoA + DG(18:1(9Z)/22:4(7Z,10Z,13Z,16Z)/0:0) => Coenzyme A + TG(18:1(9Z)/22:4(7Z,10Z,13Z,16Z)/24:1(15Z)); catalyst: Diacylglycerol O-acyltransferase 1 (DGAT1)

## Linked pathways
Glycolysis via Dihydroxyacetone phosphate

## Proteins
Glycerol-3-phosphate dehydrogenase [NAD(+)], cytoplasmic (GPD1, Q5EA88); Dihydroxyacetone phosphate acyltransferase (GNPAT, A4IF87); Lipin 1 (LPIN1, E1BPE8); Diacylglycerol O-acyltransferase 1 (DGAT1, Q8MK44); 1-acyl-sn-glycerol-3-phosphate acyltransferase alpha (AGPAT1, Q95JH2)

## Metabolites
Adrenoyl-CoA; Coenzyme A; DG(18:1(9Z)/22:4(7Z,10Z,13Z,16Z)/0:0); Dihydroxyacetone phosphate; Glycerol 3-phosphate; Hydrogen Ion; LPA(18:1(9Z)/0:0); NAD; NADH; Nervonoyl-CoA; Oleoyl-CoA; PA(18:1(9Z)/22:4(7Z,10Z,13Z,16Z)); Phosphate; TG(18:1(9Z)/22:4(7Z,10Z,13Z,16Z)/24:1(15Z)); Water

Pathway: De Novo Triacylglycerol Biosynthesis TG(18:1(9Z)/22:4(7Z,10Z,13Z,16Z)/24:1(15Z)) (SMP0075364, PW076380)